One subsystem of Path2Models BMID000000142626, a genome-scale metabolic model of Yersinia enterocolitica subsp. palearctica serotype O:3 (strain DSM 13030 / CIP 106945 / Y11): 4 reactions and 6 genes.
The model assigns no subsystems; reactions are grouped by the KEGG pathway of their KEGG reaction, so a group may be only a fragment of its pathway. Arrows are two-way because the pipeline did not curate directions.

- H(+) + 3-dehydro-L-gulonate 6-phosphate + ADP ⇌ ATP + 3-dehydro-L-gulonate in the intracellular. ATP:3-dehydro-L-gulonate 6-phosphotransferase (EC 2.7.1.53), encoded by Y11_RS06975 [Y11_14981].
- D-xylulose 5-phosphate(2-) ⇌ L-ribulose 5-phosphate(2-) in the intracellular. L-ribulose-5-phosphate 4-epimerase (EC 5.1.3.4), encoded by araD [Y11_10451].
- H2O + UDP-D-glucose(2-) + 2 NAD(+) ⇌ 3 H(+) + 2 NADH(2-) + UDP-alpha-D-glucuronate(3-) in the intracellular. UDP-glucose:NAD+ 6-oxidoreductase (EC 1.1.1.22), encoded by Y11_RS05120 [Y11_11051].
- ascorbate + Protein N(pi)-phospho-L-histidine ⇌ Protein histidine + L-ascorbate-6-phosphate in the intracellular. R07671 (EC 2.7.1.69), encoded by Y11_RS00955 [Y11_01991] or Y11_RS00960 [Y11_02001] or Y11_RS00965 [Y11_02011].

Genes: Y11_RS06975, araD, Y11_RS05120, Y11_RS00955, Y11_RS00960, Y11_RS00965

Subsystem: Ascorbate and aldarate metabolism